Miscellaneous in Streptococcus agalactiae GB00202
Subsystem of AGORA2 Streptococcus agalactiae GB00202, a genome-scale metabolic model of Streptococcus agalactiae GB00202, version 2.01. It holds 8 reactions and 11 genes.

- L-arginine + Glyceraldehyde 3-phosphate ⇌ proton + L-N2-(2-Carboxyethyl)arginine + hydrogenphosphate in the cytosol. D-Glyceraldehyde 3-phosphate phosphatase, encoded by murA [WP_000357877.1] or WP_001226242.1 or SAG0315_RS112890 or SAG0315_RS112775.
- Carbon dioxide + Water ⇌ proton + Bicarbonate in the cytosol. Carboxylic Acid Dissociation (EC 4.2.1.1), encoded by SAG0315_RS120125 or (QOR44_RS00825 [WP_000214743.1] or WP_000683374.1).
- 2-Hydroxymethylnaphthalene + Nicotinamide adenine dinucleotide ⇌ 2-Naphthaldehyde + proton + Nicotinamide adenine dinucleotide - reduced in the cytosol. alcohol:NAD+ oxidoreductase, encoded by SAG0315_RS110870 or QOR44_RS07990 [WP_001200719.1] or SAG0315_RS110875.
- 1-Hydroxymethylnaphthalene + Nicotinamide adenine dinucleotide ⇌ 1-Naphthaldehyde + proton + Nicotinamide adenine dinucleotide - reduced in the cytosol. alcohol:NAD+ oxidoreductase, encoded by SAG0315_RS110870 or SAG0315_RS110875 or QOR44_RS07990 [WP_001200719.1].
- Primary alcohol + Nicotinamide adenine dinucleotide ⇌ Aldehyde + proton + Nicotinamide adenine dinucleotide - reduced in the cytosol. primary_alcohol:NAD+ oxidoreductase, encoded by SAG0315_RS110870 or QOR44_RS07990 [WP_001200719.1] or SAG0315_RS110875.
- Secondary alcohol + Nicotinamide adenine dinucleotide ⇌ proton + Ketone + Nicotinamide adenine dinucleotide - reduced in the cytosol. Secondary_alcohol:NAD+ oxidoreductase, encoded by SAG0315_RS110870 or SAG0315_RS110875 or QOR44_RS07990 [WP_001200719.1].
- D-tagatofuranose 6-phosphate(2-) + CTP ⇌ D-tagatofuranose 1,6-bisphosphate(4-) + CDP + proton in the cytosol. CTP:D-Tagatose 6-Phosphate 1-Phosphotransferase, encoded by SAG0315_RS113745.
- D-tagatofuranose 6-phosphate(2-) + ITP(3-) ⇌ D-tagatofuranose 1,6-bisphosphate(4-) + proton + IDP(3-) in the cytosol. ITP:D-Tagatose 6-Phosphate 1-Phosphotransferase, encoded by SAG0315_RS113745.